AGORA2 Staphylococcus aureus subsp aureus Mu3: Purine synthesis
Organism: Staphylococcus aureus subsp aureus Mu3
11 reactions and 12 genes.

- N6-(1,2-Dicarboxyethyl)-AMP <-> AMP + Fumarate in the cytosol. adenylsuccinate lyase (EC 4.3.2.2), encoded by SAHV_RS10315.
- (S)-2-[5-Amino-1-(5-phospho-D-ribosyl)imidazole-4-carboxamido]succinate <-> 5-Amino-1-(5-Phospho-D-ribosyl)imidazole-4-carboxamide + Fumarate in the cytosol. adenylosuccinate lyase (EC 4.3.2.2), encoded by SAHV_RS10315.
- 10-Formyltetrahydrofolate + 5-Amino-1-(5-Phospho-D-ribosyl)imidazole-4-carboxamide <-> 5-Formamido-1-(5-phospho-D-ribosyl)imidazole-4-carboxamide + 5,6,7,8-Tetrahydrofolate in the cytosol. Phosphoribosylaminoimidazolecarboxamide Formyltransferase (EC 2.1.2.3), encoded by 418127.6.1083_12.peg.
- H2O + IMP <-> 5-Formamido-1-(5-phospho-D-ribosyl)imidazole-4-carboxamide in the cytosol. IMP Cyclohydrolase (EC 2.1.2.3, 3.5.4.10), encoded by 418127.6.1083_12.peg.
- L-glutamine + H2O + 5-Phospho-alpha-D-ribose 1-diphosphate -> L-glutamate + Diphosphate + 5-Phospho-beta-D-ribosylamine in the cytosol. Glutamine Phosphoribosyldiphosphate Amidotransferase (EC 2.4.2.14), encoded by 418127.6.1080.peg.
- ATP + Glycine + 5-Phospho-beta-D-ribosylamine -> ADP + N1-(5-Phospho-D-ribosyl)glycinamide + H+ + phosphate in the cytosol. phosphoribosylglycinamide synthetase (EC 6.3.4.13), encoded by 418127.6.1084.peg.
- 10-Formyltetrahydrofolate + N1-(5-Phospho-D-ribosyl)glycinamide -> N2-Formyl-N1-(5-phospho-D-ribosyl)glycinamide + H+ + 5,6,7,8-Tetrahydrofolate in the cytosol. phosphoribosylglycinamide formyltransferase, irreversible (EC 2.1.2.2), encoded by 418127.6.1082_3.peg.
- ATP + N2-Formyl-N1-(5-phospho-D-ribosyl)glycinamide + L-glutamine + H2O -> ADP + 2-(Formamido)-N1-(5-phospho-D-ribosyl)acetamidine + L-glutamate + H+ + phosphate in the cytosol. Phosphoribosylformylglycinamidine Synthase (EC 6.3.5.3), encoded by 418127.6.1077_7.peg or 418127.6.1078_6.peg or 418127.6.1079_5.peg.
- ATP + 2-(Formamido)-N1-(5-phospho-D-ribosyl)acetamidine -> ADP + 5-amino-1-(5-phospho-D-ribosyl)imidazole + 2 H+ + phosphate in the cytosol. phosphoribosylaminoimidazole synthase (EC 6.3.3.1), encoded by 418127.6.1081_8.peg.
- 5-amino-1-(5-phospho-D-ribosyl)imidazole + ATP + Bicarbonate -> 5-amino-1-(5-phospho-D-ribosyl)imidazole-4-carboxylate + ADP + H+ + phosphate in the cytosol. Phosphoribosylaminoimidazole carboxylase (EC 4.1.1.21), encoded by 418127.6.1074_22.peg or 418127.6.1075_15.peg.
- 5-amino-1-(5-phospho-D-ribosyl)imidazole-4-carboxylate + L-aspartate + ATP -> (S)-2-[5-Amino-1-(5-phospho-D-ribosyl)imidazole-4-carboxamido]succinate + ADP + H+ + phosphate in the cytosol. phosphoribosylaminoimidazolesuccinocarboxamide synthase (EC 6.3.2.6), encoded by 418127.6.1076_10.peg.

Genes: SAHV_RS10315, 418127.6.1083_12.peg, 418127.6.1074_22.peg, 418127.6.1075_15.peg, 418127.6.1082_3.peg, 418127.6.1080.peg, 418127.6.1084.peg, 418127.6.1081_8.peg, 418127.6.1076_10.peg, 418127.6.1077_7.peg, 418127.6.1078_6.peg, 418127.6.1079_5.peg